One subsystem of iAF692_trimmed (PhysiCelldFBA/PhysiCelldFBA), a genome-scale metabolic model of an organism or community that the file does not name: 6 reactions and 2 genes.
The model file names no subsystems; reactions are grouped by the subsystem or pathway that their identifiers have in BiGG, VMH, KEGG or MetaCyc, so a group may be only a fragment of its pathway.

- H+ + Phosphoenolpyruvate + Sulfite -> L-sulfolactyl phosphate in the cytosol. PSLS, no gene assigned.
- H2O + L-sulfolactyl phosphate -> Phosphate + Sl L c in the cytosol. PSLP, encoded by Mbar_A0511.
- 3-Sulfopyruvate + H+ -> 2-sulfoacetaldehyde + CO2 in the cytosol. SPDC (EC 4.1.1.79), encoded by Mbar_A3542.
- 2-sulfoacetaldehyde + L-Cysteine -> 2-(sulfomethyl)thiazolidine-4-carboxylic acid + H2O in the cytosol. SMTZS, no gene assigned.
- 2-(sulfomethyl)thiazolidine-4-carboxylic acid + H+ + NADH -> NAD+ + Sulfoethylcysteine in the cytosol. SECS, no gene assigned.
- H2O + Sulfoethylcysteine -> Coenzyme m + Ammonium + Pyruvate in the cytosol. COMS, no gene assigned.

Genes: Mbar_A0511, Mbar_A3542

Subsystem: Coenzyme M Biosynthesis